Path2Models BMID000000141091: Pentose and glucuronate interconversions
Organism: halophilic archaeon DL31
3 reactions and 5 genes.
The model assigns no subsystems; reactions are grouped by the KEGG pathway of their KEGG reaction, so a group may be only a fragment of its pathway. Arrows are two-way because the pipeline did not curate directions.

1. UDP-glucose:NAD+ 6-oxidoreductase, EC 1.1.1.22
   H2O + UDP-D-glucose(2-) + 2 NAD(+) <=> 3 H(+) + 2 NADH(2-) + UDP-alpha-D-glucuronate(3-)  (intracellular)
   Genes: Halar_0568 or MetaCyc_GJDQ_3609_MONOMER or MetaCyc_GJDQ_1853_MONOMER

2. 2,5-dioxopentanoate:NADP+ 5-oxidoreductase, EC 1.2.1.-, 1.2.1.26, 1.2.1.3
   H2O + NADP(+) + 2,5-dioxopentanoate <=> 2 H(+) + 2-oxoglutarate + NADPH  (intracellular)
   Genes: Halar_1036

3. UTP:alpha-D-glucose-1-phosphate uridylyltransferase, EC 2.7.7.9
   H(+) + diphosphate(3-) + UDP-D-glucose(2-) <=> H(+) + UTP (3-) + alpha-D-glucose 1-phosphate(2-)  (intracellular)
   Genes: MetaCyc_GJDQ_1520_MONOMER

Genes: Halar_0568, MetaCyc_GJDQ_3609_MONOMER, MetaCyc_GJDQ_1853_MONOMER, Halar_1036, MetaCyc_GJDQ_1520_MONOMER